AGORA2 Pseudomonas stutzeri TS44: Biotin metabolism
Organism: Pseudomonas stutzeri TS44
15 reactions and 7 genes.
Reactions are grouped by the subsystem they have in other AGORA2 strains.

1. 8-amino-7-oxononanoate synthase, EC 2.3.1.47
   L-alanine + H+ + Pimeloyl-CoA <=> 8-Amino-7-oxononanoate + CO2 + CoA  (cytoplasm)

2. adenosylmethionine-8-amino-7-oxononanoate transaminase, EC 2.6.1.62
   8-Amino-7-oxononanoate + S-Adenosyl-L-methionine <=> S-Adenosyl-4-methylthio-2-oxobutanoate + 7,8-Diaminononanoate  (cytoplasm)
   Genes: 477228.3.188.peg

3. dethiobiotin synthase, EC 6.3.3.3
   ATP + CO2 + 7,8-Diaminononanoate => ADP + Dethiobiotin + 3 H+ + phosphate  (cytoplasm)
   Genes: 477228.3.560.peg

4. Biotin synthase, EC 2.8.1.6
   S-Adenosyl-L-methionine + Dethiobiotin + Sulfur => Biotin + 5-Deoxyadenosine + H+ + L-methionine  (cytoplasm)
   Genes: 477228.3.564.peg

5. biotin-carboxyl-carrier-protein:carbon-dioxide ligase (ADP-forming)
   Holocarboxylase (biotin covalent bound to Lys residue of apoC) + ATP + Bicarbonate => ADP + Carboxybiotin-carboxyl-carrier protein + H+ + phosphate  (cytoplasm)
   Genes: YO5_RS10515 and YO5_RS19915 and unknown gene and YO5_RS10520

6. Malonyl-CoA methyltransferase BioC, EC 2.1.1.197
   S-Adenosyl-L-methionine + Malonyl-CoA => S-Adenosyl-L-homocysteine + Malonyl-CoA methyl ester  (cytoplasm)

7. Malonyl-CoA condensation catalyzed by FabH
   H+ + Malonyl-[acyl-carrier protein] + Malonyl-CoA methyl ester => 3-ketoglutaryl-ACP methyl ester + CO2 + CoA  (cytoplasm)

8. 3-ketoacyl-ACP-reductase (FabG)
   3-ketoglutaryl-ACP methyl ester + H+ + NADPH => 3-hydroxyglutaryl-ACP methyl ester + NADP+  (cytoplasm)

9. 3-hydroxyacyl-ACP-dehydratase (FabZ)
   3-hydroxyglutaryl-ACP methyl ester => Enoylglutaryl-ACP methyl ester + H2O  (cytoplasm)

10. Enoyl-ACP-reductase (FabI)
   Enoylglutaryl-ACP methyl ester + H+ + NADPH => Glutaryl-ACP methyl ester + NADP+  (cytoplasm)

11. Glutaryl-ACP condensation catalyzed by FabB or FabF
   Glutaryl-ACP methyl ester + H+ + Malonyl-[acyl-carrier protein] => 3-ketopimeloyl-ACP methyl ester + acyl carrier protein + CO2  (cytoplasm)

12. 3-ketoacyl-ACP-reductase (FabG)
   3-ketopimeloyl-ACP methyl ester + H+ + NADPH => 3-hydroxypimeloyl-ACP methyl ester + NADP+  (cytoplasm)

13. 3-hydroxyacyl-ACP-dehydratase (FabZ)
   3-hydroxypimeloyl-ACP methyl ester => Enoylpimeloyl-ACP methyl ester + H2O  (cytoplasm)

14. Enoyl-ACP-reductase (FabI)
   Enoylpimeloyl-ACP methyl ester + H+ + NADPH => NADP+ + Pimeloyl-ACP methyl ester  (cytoplasm)

15. Cleavage of ester from pimeloyl-ACP methyl ester (BioH), EC 3.1.1.85
   H2O + Pimeloyl-ACP methyl ester => H+ + methanol + Pimeloyl-ACP  (cytoplasm)
   Genes: 477228.3.562_5.peg